One subsystem of iJO1366TRFBA (opencobra/cobratoolbox), a genome-scale metabolic model of Escherichia coli str. K-12 substr. MG1655: 41 reactions.
The model file names no subsystems; reactions are grouped by the subsystem or pathway that their identifiers have in BiGG, VMH, KEGG or MetaCyc, so a group may be only a fragment of its pathway.

1. Phospho-L-tyrosine phosphatase (periplasmic)
   H2O + Phosphotyrosine → Phosphate + tyr-L  (periplasm)

2. Acetyl-CoA:anthranilate acetyltransferase
   Acetyl-CoA + Anthranilate → N-Acetylanthranilate + CoA  (cytosol)

3. Anthranilate phosphoribosyltransferase, EC 2.4.2.18
   Anthranilate + 5-Phospho-alpha-D-ribose 1-diphosphate → Diphosphate + N-(5-Phospho-D-ribosyl)anthranilate  (cytosol)

4. Phosphoribosylanthranilate isomerase (irreversible), EC 5.3.1.24
   N-(5-Phospho-D-ribosyl)anthranilate → 1-(2-Carboxyphenylamino)-1-deoxy-D-ribulose 5-phosphate  (cytosol)

5. Indole-3-glycerol-phosphate synthase, EC 4.1.1.48
   1-(2-Carboxyphenylamino)-1-deoxy-D-ribulose 5-phosphate + H+ → C'-(3-Indolyl)-glycerol 3-phosphate + CO2 + H2O  (cytosol)

6. Tryptophan synthase (indoleglycerol phosphate), EC 4.2.1.20
   C'-(3-Indolyl)-glycerol 3-phosphate + ser-L → Glyceraldehyde 3-phosphate + H2O + trp-L  (cytosol)

7. Tryptophanase (L-tryptophan), EC 4.1.99.1
   H2O + trp-L → Indole + Ammonium + Pyruvate  (cytosol)

8. Tryptophanase (L-tryptophan), EC 4.1.99.1
   Indole + Ammonium + Pyruvate → H2O + trp-L  (cytosol)

9. Tryptophan synthase (indole), EC 4.2.1.122, 4.2.1.20
   Indole + ser-L → H2O + trp-L  (cytosol)

10. Tryptophan synthase (indoleglycerol phosphate), EC 4.1.2.8, 4.2.1.20
   C'-(3-Indolyl)-glycerol 3-phosphate → Glyceraldehyde 3-phosphate + Indole  (cytosol)

11. Anthranilate synthase, EC 4.1.3.27
   Chorismate + gln-L → Anthranilate + glu-L + H+ + Pyruvate  (cytosol)

12. Phenylalanine transaminase, EC 2.6.1.1, 2.6.1.5, 2.6.1.57
   glu-L + Phenylpyruvate → 2-Oxoglutarate + phe-L  (cytosol)

13. Phenylalanine transaminase, EC 2.6.1.1, 2.6.1.5, 2.6.1.57
   2-Oxoglutarate + phe-L → glu-L + Phenylpyruvate  (cytosol)

14. Phenylalanine transaminase, EC 2.6.1.1, 2.6.1.5, 2.6.1.57
   glu-L + Phenylpyruvate → 2-Oxoglutarate + phe-L  (cytosol)

15. Phenylalanine transaminase, EC 2.6.1.1, 2.6.1.5, 2.6.1.57
   2-Oxoglutarate + phe-L → glu-L + Phenylpyruvate  (cytosol)

16. Phenylalanine transaminase, EC 2.6.1.1, 2.6.1.5, 2.6.1.57
   glu-L + Phenylpyruvate → 2-Oxoglutarate + phe-L  (cytosol)

17. Phenylalanine transaminase, EC 2.6.1.1, 2.6.1.5, 2.6.1.57
   2-Oxoglutarate + phe-L → glu-L + Phenylpyruvate  (cytosol)

18. Tyrosine transaminase, EC 2.6.1.1, 2.6.1.5, 2.6.1.57
   3-(4-Hydroxyphenyl)pyruvate + glu-L → 2-Oxoglutarate + tyr-L  (cytosol)

19. Tyrosine transaminase, EC 2.6.1.1, 2.6.1.5, 2.6.1.57
   2-Oxoglutarate + tyr-L → 3-(4-Hydroxyphenyl)pyruvate + glu-L  (cytosol)

20. Tyrosine transaminase, EC 2.6.1.1, 2.6.1.5, 2.6.1.57
   3-(4-Hydroxyphenyl)pyruvate + glu-L → 2-Oxoglutarate + tyr-L  (cytosol)

21. Tyrosine transaminase, EC 2.6.1.1, 2.6.1.5, 2.6.1.57
   2-Oxoglutarate + tyr-L → 3-(4-Hydroxyphenyl)pyruvate + glu-L  (cytosol)

22. Chorismate mutase, EC 5.4.99.5
   Chorismate → Prephenate  (cytosol)

23. Prephenate dehydrogenase, EC 1.3.1.12
   NAD+ + Prephenate → 3-(4-Hydroxyphenyl)pyruvate + CO2 + NADH  (cytosol)

24. Prephenate dehydratase, EC 4.2.1.51, 4.2.1.91
   H+ + Prephenate → CO2 + H2O + Phenylpyruvate  (cytosol)

25. Chorismate mutase, EC 5.4.99.5
   Chorismate → Prephenate  (cytosol)

26. Chorismate synthase, EC 4.2.3.5
   5-O-(1-Carboxyvinyl)-3-phosphoshikimate → Chorismate + Phosphate  (cytosol)

27. 3-deoxy-D-arabino-heptulosonate 7-phosphate synthetase, EC 2.5.1.54
   D-Erythrose 4-phosphate + H2O + Phosphoenolpyruvate → 2-Dehydro-3-deoxy-D-arabino-heptonate 7-phosphate + Phosphate  (cytosol)

28. 3-dehydroquinate synthase, EC 4.2.3.4
   2-Dehydro-3-deoxy-D-arabino-heptonate 7-phosphate → 3-Dehydroquinate + Phosphate  (cytosol)

29. 3-dehydroquinate dehydratase, irreversible, EC 4.2.1.10
   3-Dehydroquinate → 3-Dehydroshikimate + H2O  (cytosol)

30. Shikimate dehydrogenase, EC 1.1.1.25, 1.1.1.282
   3-Dehydroshikimate + H+ + NADPH → NADP+ + Shikimate  (cytosol)

31. Shikimate dehydrogenase, EC 1.1.1.25, 1.1.1.282
   NADP+ + Shikimate → 3-Dehydroshikimate + H+ + NADPH  (cytosol)

32. Shikimate dehydrogenase, EC 1.1.1.25, 1.1.1.282
   3-Dehydroshikimate + H+ + NADPH → NADP+ + Shikimate  (cytosol)

33. Shikimate dehydrogenase, EC 1.1.1.25, 1.1.1.282
   NADP+ + Shikimate → 3-Dehydroshikimate + H+ + NADPH  (cytosol)

34. Shikimate kinase, EC 2.7.1.71
   ATP C10H12N5O13P3 + Shikimate → ADP C10H12N5O10P2 + H+ + Shikimate 5-phosphate  (cytosol)

35. 3-phosphoshikimate 1-carboxyvinyltransferase, EC 2.5.1.19
   Phosphoenolpyruvate + Shikimate 5-phosphate → 5-O-(1-Carboxyvinyl)-3-phosphoshikimate + Phosphate  (cytosol)

36. 3-phosphoshikimate 1-carboxyvinyltransferase, EC 2.5.1.19
   5-O-(1-Carboxyvinyl)-3-phosphoshikimate + Phosphate → Phosphoenolpyruvate + Shikimate 5-phosphate  (cytosol)

37. 3-deoxy-D-arabino-heptulosonate 7-phosphate synthetase, EC 2.5.1.54
   D-Erythrose 4-phosphate + H2O + Phosphoenolpyruvate → 2-Dehydro-3-deoxy-D-arabino-heptonate 7-phosphate + Phosphate  (cytosol)

38. 3-deoxy-D-arabino-heptulosonate 7-phosphate synthetase, EC 2.5.1.54
   D-Erythrose 4-phosphate + H2O + Phosphoenolpyruvate → 2-Dehydro-3-deoxy-D-arabino-heptonate 7-phosphate + Phosphate  (cytosol)

39. Shikimate kinase, EC 2.7.1.71
   ATP C10H12N5O13P3 + Shikimate → ADP C10H12N5O10P2 + H+ + Shikimate 5-phosphate  (cytosol)

40. Quinate dehydrogenase, EC 1.1.1.24, 1.1.1.282
   3-Dehydroquinate + 2 H+ + NADH → NAD+ + Quinate  (cytosol)

41. Quinate dehydrogenase, EC 1.1.1.24, 1.1.1.282
   NAD+ + Quinate → 3-Dehydroquinate + 2 H+ + NADH  (cytosol)

Subsystem: Tyrosine, Tryptophan, and Phenylalanine Metabolism